One subsystem of Streptococcus_vestibularis (ChildrenGutMicrobialGEMs), a genome-scale metabolic model of Streptococcus vestibularis: 7 reactions.

1. meso-2,6-Diaminoheptanedioate carboxy-lyase, EC 4.1.1.20
   H+ + meso-2,6-Diaminopimelate <-> CO2 + L-Lysine  (cytosol)
   KEGG R00451

2. N6-Acetyl-LL-2,6-diaminoheptanedioate amidohydrolase, EC 3.5.1.47
   H2O + N-acetyl-LL-2,6-diaminopimelate <-> Acetate + LL-2,6-Diaminopimelate  (cytosol)
   KEGG R02733

3. Acetyl-L,L-diaminopimelate aminotransferase, EC 2.6.1.-
   2-Oxoglutarate + N-acetyl-LL-2,6-diaminopimelate <-> L-Glutamate + L-2-Acetamido-6-oxopimelate  (cytosol)
   KEGG R04467

4. Acetyl-CoA:L-2,3,4,5-tetrahydrodipicolinate N2-acetyltransferase, EC 2.3.1.89
   Acetyl-CoA + H2O + tetrahydrodipicolinate <-> CoA + L-2-Acetamido-6-oxopimelate  (cytosol)
   KEGG R04364

5. rxn03012, EC 3.5.99.-
   L-2-Amino-6-oxopimelate -> H+ + H2O + tetrahydrodipicolinate  (cytosol)
   Genes: unknown gene
   KEGG R04336

6. UDP-N-acetylmuramoyl-L-alanyl-D-glutamate:meso-2,6-, EC 6.3.2.13
   ATP + UDP-N-acetylmuramoyl-L-alanyl-D-glutamate + meso-2,6-Diaminopimelate -> H+ + ADP + Phosphate + UDP-N-acetylmuramoyl-L-alanyl-D-gamma-glutamyl-meso-2-6-diaminopimelate  (cytosol)
   Genes: unknown gene
   KEGG R02788

7. UDP-N-acetylmuramoyl-L-alanyl-D-glutamyl-meso-2,6-, EC 6.3.2.10
   ATP + UDP-N-acetylmuramoyl-L-alanyl-D-gamma-glutamyl-meso-2-6-diaminopimelate + Ala-Ala -> H+ + ADP + Phosphate + UDP-N-acetylmuramoyl-L-alanyl-D-glutamyl-6-carboxy-L-lysyl-D-alanyl- D-alanine  (cytosol)
   KEGG R04617

Subsystem: Lysine biosynthesis